One subsystem of Model Exported from COBRA Toolbox (emilpaulitz/PCM), a genome-scale metabolic model of an organism or community that the file does not name: 3 reactions.

1. uracil hydro-lyase (adding D-ribose 5-phosphate;pseudouridine-5'-phosphate-forming), EC 4.2.1.70
   2 H+, proton + D-Ribose 5-phosphate + Uracil + 0.446751 prot_standard → H2O, water + Pseudouridine 5'-phosphate  (chloroplast)
   Note: Evidence and GPR from Uniprot or BRENDA

2. uracil hydro-lyase (adding D-ribose 5-phosphate;pseudouridine-5'-phosphate-forming) (reversible), EC 4.2.1.70
   H2O, water + Pseudouridine 5'-phosphate + 0.446751 prot_standard → 2 H+, proton + D-Ribose 5-phosphate + Uracil  (chloroplast)
   Note: Evidence and GPR from Uniprot or BRENDA

3. ATP:pseudouridine 5'-phosphotransferase, EC 2.7.1.83
   Adenosine 5-triphosphate + H+, proton + Pseudouridine + 0.446751 prot_standard → Adenosine 5-diphosphate + Pseudouridine 5'-phosphate  (chloroplast)
   Note: Evidence and GPR from Uniprot or BRENDA

Subsystem: MetaCyc:pseudouridine degradation